Fatty acid biosynthesis in Gardnerella vaginalis
Subsystem of 2702.299 (emmamglass/Gardnerella-Interactions), a genome-scale metabolic model of Gardnerella vaginalis. It holds 42 reactions and 16 genes.
The model file names no subsystems; reactions are grouped by the subsystem or pathway that their identifiers have in BiGG, VMH, KEGG or MetaCyc, so a group may be only a fragment of its pathway.
The model names genes by KEGG entries, such as lor:AYI71_07645. These are probably homologs, not this organism's own genes.

1. ACCOACr, EC 6.4.1.2
   ATP + Acetyl-CoA + H2CO3 → Malonyl-CoA + ADP + Phosphate + H+  (cytosol)
   Genes: lor:AYI71_07645 or lff:LBFF_0337 or lmu:LBLM1_09360 or lmu:LBLM1_09380

2. FabD, EC 2.3.1.39, 2.3.1.85, 2.3.1.86
   H+ + Malonyl-CoA + ACP ⇌ CoA + Malonyl-acyl-carrierprotein-  (cytosol)
   Genes: lor:AYI71_07675

3. 3-oxo-hexanoyl-[acyl-carrier protein] synthase, EC 2.3.1.179, 2.3.1.180, 2.3.1.41
   Malonyl-acyl-carrierprotein- + Butyryl-ACP ⇌ ACP + CO2 + 3-Oxohexanoyl-[acp]  (cytosol)
   Genes: lmu:LBLM1_09385

4. 3-Hydroxyhexanoyl-[Acyl-Carrier Protein] Reductase, EC 1.1.1.100, 2.3.1.85, 2.3.1.86
   NADP + D-3-Hydroxyhexanoyl-[acp] ⇌ 3-Oxohexanoyl-[acp] + NADPH  (cytosol)
   Genes: lfe:LAF_0313 or spae:E2C16_07830 or sff:FOB90_00160 or mar:MAE_12100

5. 3-oxoacyl-[acyl-carrier-protein] synthase, EC 2.3.1.179, 2.3.1.180, 2.3.1.41
   Myristoyl-ACP + Malonyl-acyl-carrierprotein- ⇌ CO2 + 3-oxohexadecanoyl-acp + ACP  (cytosol)
   Genes: lmu:LBLM1_09385

6. (3R)-3-Hydroxypalmitoyl-[acyl-carrier-protein]:NADP+ oxidoreductase, EC 1.1.1.100, 2.3.1.85, 2.3.1.86
   NADP + 2 H+ + R-3-hydroxypalmitoyl-acyl-carrierprotein- ⇌ 3-oxohexadecanoyl-acp + NADPH  (cytosol)
   Genes: lfe:LAF_0313 or spae:E2C16_07830 or sff:FOB90_00160 or mar:MAE_12100

7. 3-oxo-decanoyl-[acyl-carrier protein] synthase, EC 2.3.1.179, 2.3.1.180, 2.3.1.41
   Octanoyl-ACP + Malonyl-acyl-carrierprotein- ⇌ CO2 + 3-oxodecanoyl-acp + ACP  (cytosol)
   Genes: lmu:LBLM1_09385

8. (3R)-3-Hydroxydecanoyl-[acyl-carrier-protein]:NADP+ oxidoreductase, EC 1.1.1.100, 2.3.1.85, 2.3.1.86
   NADP + (R)-3-Hydroxydecanoyl-[acyl-carrier protein] ⇌ 3-oxodecanoyl-acp + NADPH + H+  (cytosol)
   Genes: lfe:LAF_0313 or spae:E2C16_07830 or sff:FOB90_00160 or mar:MAE_12100

9. Beta-Ketoacyl-Acp Synthetase, EC 2.3.1.179, 2.3.1.180, 2.3.1.41
   Dodecanoyl-ACP + Malonyl-acyl-carrierprotein- ⇌ CO2 + 3-oxotetradecanoyl-acp + ACP  (cytosol)
   Genes: lmu:LBLM1_09385

10. 3-Oxo-Meristoyl-[Acyl-Carrier Protein] Reductase, EC 1.1.1.100, 2.3.1.85, 2.3.1.86
   NADP + HMA ⇌ 3-oxotetradecanoyl-acp + NADPH  (cytosol)
   Genes: lfe:LAF_0313 or spae:E2C16_07830 or sff:FOB90_00160 or mar:MAE_12100

11. 3-oxo-octanoyl-[acyl-carrier protein] synthase, EC 2.3.1.179, 2.3.1.180, 2.3.1.41
   H+ + Hexanoyl-ACP + Malonyl-acyl-carrierprotein- ⇌ CO2 + 3-oxooctanoyl-acp + ACP  (cytosol)
   Genes: lmu:LBLM1_09385

12. (3R)-3-Hydroxyoctanoyl-[acyl-carrier-protein]:NADP+ oxidoreductase, EC 1.1.1.100, 2.3.1.85, 2.3.1.86
   NADP + (R)-3-Hydroxyoctanoyl-[acyl-carrier protein] ⇌ 3-oxooctanoyl-acp + NADPH + H+  (cytosol)
   Genes: lfe:LAF_0313 or spae:E2C16_07830 or sff:FOB90_00160 or mar:MAE_12100

13. Acetoacetyl-[Acyl-Carrier Protein] Synthase, EC 2.3.1.179, 2.3.1.180, 2.3.1.41
   Acetyl-ACP + Malonyl-acyl-carrierprotein- ⇌ CO2 + Acetoacetyl-ACP + ACP  (cytosol)
   Genes: lmu:LBLM1_09385

14. (3R)-3-Hydroxybutanoyl-[acyl-carrier protein]:NADP+ oxidoreductase, EC 1.1.1.100, 2.3.1.85, 2.3.1.86
   NADP + (R)-3-Hydroxybutanoyl-[acyl-carrier protein] ⇌ Acetoacetyl-ACP + NADPH  (cytosol)
   Genes: lfe:LAF_0313 or spae:E2C16_07830 or sff:FOB90_00160 or mar:MAE_12100

15. 3-oxo-dodecanoyl-[acyl-carrier protein] synthase, EC 2.3.1.179, 2.3.1.180, 2.3.1.41
   Decanoyl-ACP + Malonyl-acyl-carrierprotein- ⇌ CO2 + 3-oxododecanoyl-acp + ACP  (cytosol)
   Genes: lmu:LBLM1_09385

16. 3-Oxo-Dodecanoyl-[Acyl-Carrier Protein] Reductase, EC 1.1.1.100, 2.3.1.85, 2.3.1.86
   NADP + D-3-Hydroxydodecanoyl-[acp] ⇌ 3-oxododecanoyl-acp + NADPH  (cytosol)
   Genes: lfe:LAF_0313 or spae:E2C16_07830 or sff:FOB90_00160 or mar:MAE_12100

17. 3-Oxoacyl-[Acyl-Carrier-Protein] Synthase Homolog, EC 2.3.1.-, 2.3.1.179, 2.3.1.41
   H+ + hexadecanoyl-acp + Malonyl-acyl-carrierprotein- ⇌ 3-Oxostearoyl-[acp] + CO2 + ACP  (cytosol)
   Genes: lmu:LBLM1_09385

18. Fatty-Acyl-Acp Hydrolase (N-C8:0), EC 3.1.2.-, 3.1.2.14
   H2O + Octanoyl-ACP ⇌ octanoate + H+ + ACP  (cytosol)
   Genes: lrt:LRI_1603

19. Fatty-Acyl-Acp Hydrolase (N-C10:0), EC 3.1.2.-, 3.1.2.14
   H2O + Decanoyl-ACP ⇌ Decanoate + H+ + ACP  (cytosol)
   Genes: lrt:LRI_1603

20. 3.1.2.21-RXN, EC 3.1.2.14
   H2O + Dodecanoyl-ACP ⇌ ddca + H+ + ACP  (cytosol)
   Genes: lrt:LRI_1603

21. Fatty-Acid Synthase, EC 2.3.1.85, 2.3.1.86, 4.2.1.58
   (R)-3-Hydroxyoctanoyl-[acyl-carrier protein] ⇌ (2E)-Octenoyl-[acp] + H2O  (cytosol)
   Genes: lmu:LBLM1_09415 or lfe:LAF_0316

22. Trans Oct-2-Enoyl-[Acp] Reductase, EC 1.3.1.9, 2.3.1.86
   Octanoyl-ACP + NAD ⇌ NADH + H+ + (2E)-Octenoyl-[acp]  (cytosol)
   Genes: lct:BI355_1637 or lrt:LRI_0988

23. Enoyl-[Acyl-Carrier-Protein] Reductase (Nadph) (N-C8:0), EC 1.3.1.10, 1.3.1.39, 2.3.1.85
   NADPH + H+ + (2E)-Octenoyl-[acp] ⇌ NADP + Octanoyl-ACP  (cytosol)
   Genes: lrt:LRI_0988

24. Fatty-Acid Synthase, EC 2.3.1.85, 2.3.1.86, 4.2.1.58
   D-3-Hydroxyhexanoyl-[acp] ⇌ (2E)-Hexenoyl-[acp] + H2O  (cytosol)
   Genes: lmu:LBLM1_09415 or lfe:LAF_0316

25. Trans Hex-2-Enoyl-[Acp]-Reductase, EC 1.3.1.9, 2.3.1.86
   Hexanoyl-ACP + NAD ⇌ NADH + H+ + (2E)-Hexenoyl-[acp]  (cytosol)
   Genes: lct:BI355_1637 or lrt:LRI_0988

26. Enoyl-[Acyl-Carrier-Protein] Reductase (Nadph) (N-C6:0), EC 1.3.1.10, 1.3.1.39, 2.3.1.85
   NADPH + H+ + (2E)-Hexenoyl-[acp] ⇌ NADP + Hexanoyl-ACP  (cytosol)
   Genes: lrt:LRI_0988

27. Fatty-Acid Synthase, EC 2.3.1.85, 2.3.1.86, 4.2.1.58
   (R)-3-Hydroxydecanoyl-[acyl-carrier protein] ⇌ (2E)-Decenoyl-[acp] + H2O + H+  (cytosol)
   Genes: lmu:LBLM1_09415 or lfe:LAF_0316

28. 2enoyl-acp reductase (c10:0), EC 1.3.1.9, 2.3.1.86
   Decanoyl-ACP + NAD ⇌ NADH + 2 H+ + (2E)-Decenoyl-[acp]  (cytosol)
   Genes: lct:BI355_1637 or lrt:LRI_0988

29. Enoyl-[Acyl-Carrier-Protein] Reductase (Nadph) (N-C10:0), EC 1.3.1.10, 2.3.1.85
   NADPH + 2 H+ + (2E)-Decenoyl-[acp] ⇌ NADP + Decanoyl-ACP  (cytosol)
   Genes: lrt:LRI_0988

30. Crotonoyl-[Acyl-Carrier-Protein] Hydratase, EC 4.2.1.58
   (R)-3-Hydroxybutanoyl-[acyl-carrier protein] ⇌ But-2-enoyl-[acyl-carrier protein] + H2O  (cytosol)
   Genes: lmu:LBLM1_09415 or lfe:LAF_0316

31. 2enoyl-acp reductase (c4:0), EC 1.3.1.9, 2.3.1.86
   Butyryl-ACP + NAD ⇌ NADH + 2 H+ + But-2-enoyl-[acyl-carrier protein]  (cytosol)
   Genes: lct:BI355_1637 or lrt:LRI_0988

32. Enoyl-[Acyl-Carrier-Protein] Reductase (Nadph) (N-C4:0), EC 1.3.1.10
   NADPH + 2 H+ + But-2-enoyl-[acyl-carrier protein] ⇌ NADP + Butyryl-ACP  (cytosol)
   Genes: lrt:LRI_0988

33. Fatty-Acid Synthase, EC 2.3.1.85, 2.3.1.86, 4.2.1.58
   D-3-Hydroxydodecanoyl-[acp] ⇌ (2E)-Dodecenoyl-[acp] + H2O  (cytosol)
   Genes: lmu:LBLM1_09415 or lfe:LAF_0316

34. Trans Dodec-2-Enoyl-[Acp] Reductase, EC 1.3.1.9, 2.3.1.86
   Dodecanoyl-ACP + NAD ⇌ NADH + 2 H+ + (2E)-Dodecenoyl-[acp]  (cytosol)
   Genes: lct:BI355_1637 or lrt:LRI_0988

35. Enoyl-[Acyl-Carrier-Protein] Reductase (Nadph) (N-C12:0), EC 1.3.1.10, 1.3.1.39, 2.3.1.85
   NADPH + 2 H+ + (2E)-Dodecenoyl-[acp] ⇌ NADP + Dodecanoyl-ACP  (cytosol)
   Genes: lrt:LRI_0988

36. Fatty-Acid Synthase, EC 2.3.1.85, 2.3.1.86, 4.2.1.59
   HMA ⇌ (2E)-Tetradecenoyl-[acp] + H2O  (cytosol)
   Genes: lmu:LBLM1_09415 or lfe:LAF_0316

37. C-acyltransferase(decarboxylating, oxoacyl- and enoyl-reducing), EC 1.3.1.9, 2.3.1.86
   Myristoyl-ACP + NAD ⇌ NADH + 2 H+ + (2E)-Tetradecenoyl-[acp]  (cytosol)
   Genes: lct:BI355_1637 or lrt:LRI_0988

38. C-acyltransferase(decarboxylating, oxoacyl- and enoyl-reducing and, EC 1.3.1.10, 2.3.1.85
   NADP + Myristoyl-ACP ⇌ NADPH + 2 H+ + (2E)-Tetradecenoyl-[acp]  (cytosol)
   Genes: lrt:LRI_0988

39. Fatty-Acid Synthase, EC 2.3.1.85, 2.3.1.86, 4.2.1.61
   R-3-hydroxypalmitoyl-acyl-carrierprotein- + 2 H+ ⇌ (2E)-Hexadecenoyl-[acp] + H2O  (cytosol)
   Genes: lmu:LBLM1_09415 or lfe:LAF_0316

40. 2enoyl-acp reductase (c16:0), EC 1.3.1.9, 2.3.1.86
   hexadecanoyl-acp + NAD ⇌ NADH + H+ + (2E)-Hexadecenoyl-[acp]  (cytosol)
   Genes: lct:BI355_1637 or lrt:LRI_0988

41. Hexadecanoyl-[Acyl-Carrier Protein:Malonyl-Coa, EC 1.3.1.10, 2.3.1.85
   NADPH + H+ + (2E)-Hexadecenoyl-[acp] ⇌ NADP + hexadecanoyl-acp  (cytosol)
   Genes: lrt:LRI_0988

42. Acyl-Coenzyme A Ligase, EC 6.2.1.3
   Palmitate + ATP + CoA → Palmitoyl-CoA + PPi + AMP + H+  (cytosol)
   Genes: bgm:CAL15_20670